SRR9275126.asm1 (Gibbons-Lab/2021_microbiome_course_data): Transport, Outer Membrane
Organism: an organism or community that the file does not name
52 reactions and 9 genes.
The model file names no subsystems; reactions are grouped by the subsystem or pathway that their identifiers have in BiGG, VMH, KEGG or MetaCyc, so a group may be only a fragment of its pathway.

1. 1,4-alpha-D-glucan transport via diffusion (extracellular to periplasm) irreversible (14GLUCANtexi), EC 2.4.1.161
   1,4-alpha-D-glucan [extracellular space] -> 1,4-alpha-D-glucan [periplasm]
   MetaNetX MNXR94694

2. 2 5 diketo D gluconate transport via diffusion  extracellular to periplasm (25DKGLCNtex)
   2,5-diketo-D-gluconate [extracellular space] <-> 2,5-diketo-D-gluconate [periplasm]

3. Ketogluconate transport via diffusion  extracellular to periplasm (2DHGLCNtex)
   2-Dehydro-D-gluconate [extracellular space] <-> 2-Dehydro-D-gluconate [periplasm]
   MetaNetX MNXR94791

4. 3-methylbutanoic acid transport via diffusion (extracellular to periplasm) (3MBtex)
   3-Methylbutanoic acid [extracellular space] <-> 3-Methylbutanoic acid [periplasm]
   Genes: k141_77_19
   MetaNetX MNXR94918

5. 4-hydroxybenzaldehyde transport via diffusion (extracellular to periplasm) (4HBALDtex)
   4-Hydroxybenzaldehyde [extracellular space] <-> 4-Hydroxybenzaldehyde [periplasm]
   Genes: k141_77_19
   MetaNetX MNXR95006

6. 4-Hydroxybenzoate transport (extracellular) (4HBZtex)
   4-Hydroxybenzoate [extracellular space] <-> 4-Hydroxybenzoate [periplasm]
   Genes: k141_77_19
   MetaNetX MNXR95013

7. 4 Oxopentanoate transport via diffusion (4OXPTNtex)
   4 Oxopentanoate [extracellular space] <-> 4 Oxopentanoate [periplasm]

8. Ampicilin transport  extracellular (APCtex)
   Ampicillin [extracellular space] <-> Ampicillin [periplasm]

9. Arsenate transporter (extracellular to periplasm) (ASO4tex)
   Arsenate [extracellular space] <-> Arsenate [periplasm]
   Genes: k141_77_19
   MetaNetX MNXR96076

10. Benzoate transport via diffusion (extracellular to periplasm) (BZtex)
   Benzoate [extracellular space] <-> Benzoate [periplasm]
   Genes: k141_77_19
   Rhea 32811, 32812; MetaNetX MNXR96370

11. L Carnosine transport via diffusion  extracellular to periplasm (CARNtex)
   L-Carnosine [extracellular space] <-> L-Carnosine [periplasm]

12. Chloramphenicol transport via TolC system (CMtpp)
   Chloramphenicol [periplasm] + H+ [periplasm] -> Chloramphenicol [extracellular space] + H+ [cytosol]
   Genes: k141_81_54 or (k141_102_23 and k141_111_367) or (k141_102_23 and k141_60_22) or (k141_102_23 and k141_102_24 and k141_111_367)
   MetaNetX MNXR96809

13. Co transport via diffusion (extracellular to periplasm) (COt_1)
   Carbon monoxide [extracellular space] <-> Carbon monoxide [periplasm]
   Genes: none (spontaneous)
   MetaNetX MNXR96863

14. Cromate transport via diffusion (extracellular to periplasm) (CRO4tex)
   Chromate [extracellular space] <-> Chromate [periplasm]
   Genes: k141_77_19
   Rhea 32819, 32820; MetaNetX MNXR96914

15. Doxorubicin transport via TolC system (DOXRBCNtpp)
   Doxorubicin [periplasm] + H+ [periplasm] -> Doxorubicin [extracellular space] + H+ [cytosol]
   Genes: (k141_102_23 and k141_111_367) or (k141_102_23 and k141_60_22)
   MetaNetX MNXR97761

16. Ferric-dicitrate transport via ton system (extracellular) (FE3DCITtonex)
   Fe(III)dicitrate [extracellular space] + H+ [periplasm] -> Fe(III)dicitrate [periplasm] + H+ [cytosol]
   Genes: k141_114_107
   MetaNetX MNXR99509

17. Fe-enterobactin transport via ton system (extracellular) (FEENTERtonex)
   Fe-enterobactin [extracellular space] + H+ [periplasm] -> Fe-enterobactin [periplasm] + H+ [cytosol]
   Genes: k141_114_100
   MetaNetX MNXR99549

18. Fusidic acid transport via TolC system (FUSAtpp)
   Fusidic acid [periplasm] + H+ [periplasm] -> Fusidic acid [extracellular space] + H+ [cytosol]
   Genes: (k141_102_23 and k141_111_367) or (k141_102_23 and k141_60_22)
   MetaNetX MNXR99718

19. Guanine transport via diffusion (extracellular to periplasm) (GUAtex)
   Guanine [extracellular space] <-> Guanine [periplasm]
   Genes: k141_77_19
   MetaNetX MNXR100465

20. Bicarbonate transport via diffusion (extracellular to periplasm) (HCO3tex)
   Bicarbonate [extracellular space] <-> Bicarbonate [periplasm]
   Rhea 28695, 28696; MetaNetX MNXR100484

21. Heptanoate transport via diffusion  extracellular to periplasm (HPAtexi)
   Heptanoate [extracellular space] -> Heptanoate [periplasm]

22. Isobutyrate transport via diffusion (extracellular to periplasm) (IBTtex)
   Isobutyrate [extracellular space] <-> Isobutyrate [periplasm]
   Genes: k141_77_19
   MetaNetX MNXR100778

23. L-cysteate transport via ABC system  (extracellular to periplasm) (LCYSTtex)
   L-Cysteate [extracellular space] <-> L-Cysteate [periplasm]
   Genes: k141_77_19
   MetaNetX MNXR101035

24. MaltoseMaltotriose transport via diffusion (extracellular to periplasm) irreversible (MALTtexi)
   Maltose [extracellular space] -> Maltose [periplasm]
   Rhea 33171, 33172; MetaNetX MNXR101364

25. M xylene  outer membrane porin transport (M_Xylt1)
   M-Xylene [extracellular space] <-> M-Xylene [periplasm]
   MetaNetX MNXR101794

26. Nitrogen exchange, diffusion (extra-organism to periplasm) (N2tex)
   Nitrogen [extracellular space] <-> Nitrogen [periplasm]
   Genes: k141_77_19
   MetaNetX MNXR101799

27. Oxalate:Formate antiporter (extracellular to periplasm) (OXFOtex)
   Oxalate [extracellular space] <-> Oxalate [periplasm]
   Genes: k141_77_19
   MetaNetX MNXR102238

28. Phenylethanol transport difusion (PEALtex)
   Phenylethyl alcohol [extracellular space] <-> Phenylethyl alcohol [periplasm]

29. 1  Phenyldecanoic acid transport via diffusion  extracellular to periplasm (PHEDCAtexi)
   10 Phenyldecanoic acid [extracellular space] -> 10 Phenyldecanoic acid [periplasm]

30. 7 Phenylheptanoic acid transport via diffusion  extracellular to periplasm (PHEHPAtexi)
   7 Phenylheptanoic acid [extracellular space] -> 7 Phenylheptanoic acid [periplasm]

31. 6 Phenylhexanoic transport via diffusion  extracellular to periplasm (PHEHXAtexi)
   6 Phenylhexanoic acid [extracellular space] -> 6 Phenylhexanoic acid [periplasm]

32. 9 Phenylnonanoic acid transport via diffusion  extracellular to periplasm (PHENONAtexi)
   9 Phenylnonanoic acid [extracellular space] -> 9 Phenylnonanoic acid [periplasm]

33. 8 Phenyloctanoic acid transport via diffusion  extracellular to periplasm (PHEOCTAtexi)
   8 Phenyloctanoic acid [extracellular space] -> 8 Phenyloctanoic acid [periplasm]

34. 5 Phenylvaleric acid transport via diffusion  extracellular to periplasm (PHEPTtexi)
   5 phenylvaleric acid [extracellular space] -> 5 phenylvaleric acid [periplasm]

35. Propanol transport via diffusion (extracellular to periplasm) (PPOHtex)
   1-Propanol [extracellular space] <-> 1-Propanol [periplasm]
   Genes: k141_77_19
   MetaNetX MNXR103125

36. Pentanoate transport via diffusion (extracellular to periplasm) (PTAtex)
   Pentanoate [extracellular space] <-> Pentanoate [periplasm]
   Genes: k141_77_19
   MetaNetX MNXR103320

37. P xylene  outer membrane porin transport (P_Xylt1)
   P-methyltoluene [extracellular space] <-> P-methyltoluene [periplasm]
   MetaNetX MNXR103388

38. R 3 Hydroxyphenyl acid transport diffusion C100  extracellularperiplasm (RHAP100tex)
   3 Hydroxy 10 phenyldecanoic acid [periplasm] <-> 3 Hydroxy 10 phenyldecanoic acid [extracellular space]

39. R 3 Hydroxyphenyl acid transport diffusion C50  extracellularperiplasm (RHAP50tex)
   3 Hydroxy 5 phenylpentanoic acic [periplasm] <-> 3 Hydroxy 5 phenylpentanoic acic [extracellular space]

40. R 3 Hydroxyphenyl acid transport diffusion C60  extracellularperiplasm (RHAP60tex)
   3 Hydroxy 6 phenylhexanoic acid [periplasm] <-> 3 Hydroxy 6 phenylhexanoic acid [extracellular space]

41. R 3 Hydroxyphenyl acid transport diffusion C70  extracellularperiplasm (RHAP70tex)
   3 Hydroxy 7 phenylheptanoic acid [periplasm] <-> 3 Hydroxy 7 phenylheptanoic acid [extracellular space]

42. R 3 Hydroxyphenyl acid transport diffusion C80  extracellularperiplasm (RHAP80tex)
   3 Hydroxy 8 phenyloctanoic acid [periplasm] <-> 3 Hydroxy 8 phenyloctanoic acid [extracellular space]

43. R 3 Hydroxyphenyl acid transport diffusion C90  extracellularperiplasm (RHAP90tex)
   3 Hydroxy 9 phenylnonanoic acid [periplasm] <-> 3 Hydroxy 9 phenylnonanoic acid [extracellular space]

44. Salmochelin S4 Fe III transport via ton system extracellular (SALCHS4FEtonex)
   H+ [periplasm] + Salmochelin-S4-Fe-III [extracellular space] -> H+ [cytosol] + Salmochelin-S4-Fe-III [periplasm]
   Genes: k141_114_107
   MetaNetX MNXR104258

45. Siroheme ton dependend transport system  extracellular to periplasm (SHEMEtonex)
   H+ [periplasm] + Siroheme [extracellular space] -> H+ [cytosol] + Siroheme [periplasm]
   Genes: k141_40_99

46. Trinitrotoluene transport via diffusion  extracellular to periplasm  irreversible (TNTtex)
   2 4 6 Trinitrotoluene [extracellular space] -> 2 4 6 Trinitrotoluene [periplasm]

47. Toluene  outer membrane porin transport (TOLtex)
   Toluene [extracellular space] <-> Toluene [periplasm]
   Genes: k141_77_19
   MetaNetX MNXR104917

48. Tetracycline transport via TolC system (TTRCYCtpp)
   H+ [periplasm] + Tetracycline [periplasm] -> H+ [cytosol] + Tetracycline [extracellular space]
   Genes: k141_81_54 or (k141_102_23 and k141_111_367) or (k141_102_23 and k141_60_22) or (k141_102_23 and k141_102_24 and k141_111_367)
   MetaNetX MNXR104977

49. Novobiocin transport via diffusion (extracellular to periplasm) (NOVBCNtex)
   Novobiocin [extracellular space] <-> Novobiocin [periplasm]
   Genes: none (spontaneous)
   Rhea 35175, 35176; MetaNetX MNXR102008

50. Novobiocin transport via TolC system (NOVBCNtpp)
   H+ [periplasm] + Novobiocin [periplasm] -> H+ [cytosol] + Novobiocin [extracellular space]
   Genes: (k141_102_23 and k141_111_367) or (k141_102_23 and k141_60_22)
   MetaNetX MNXR102009

51. Protoheme transport irreversible out via diffusion (periplasm to extracellular) (PHEMEtiex)
   Protoheme [periplasm] -> Protoheme [extracellular space]
   MetaNetX MNXR102625

52. Heme ton dependend transport system  extracellular to periplasm (PHEMEtonex)
   H+ [periplasm] + Protoheme [extracellular space] -> H+ [cytosol] + Protoheme [periplasm]
   Genes: k141_40_99